iCW773_gpr_uniprot (tibbdc/ecCGL1): Threonine and Lysine Metabolism
Organism: Corynebacterium glutamicum ATCC 13032
13 reactions and 15 genes.
The model file names no subsystems; reactions are grouped by the subsystem or pathway that their identifiers have in BiGG, VMH, KEGG or MetaCyc, so a group may be only a fragment of its pathway.

reaction | equation | compartment | EC | gene rule | PMID
aspartokinase | L-Aspartate + ATP <-> 4-Phospho-L-aspartate + ADP | cytosol | 2.7.2.4 | CGL_RS01330 [Cgl0251] | -
aspartate-semialdehyde dehydrogenase | L-Aspartate 4-semialdehyde + NADP+ + Phosphate <-> 4-Phospho-L-aspartate + H+ + NADPH | cytosol | 1.2.1.11 | CGL_RS01335 [Cgl0252] | -
homoserine dehydrogenase (NADPH) | L-Homoserine + NADP+ <-> L-Aspartate 4-semialdehyde + H+ + NADPH | cytosol | 1.1.1.3 | CGL_RS05895 [Cgl1183] | -
dihydrodipicolinate synthase | L-Aspartate 4-semialdehyde + Pyruvate -> 2,3-Dihydrodipicolinate + 2 H2O + H+ | cytosol | 4.2.1.52 | dapA [Cgl1971] | -
dihydrodipicolinate reductase (NADPH) | 2,3-Dihydrodipicolinate + H+ + NADPH -> NADP+ + 2,3,4,5-Tetrahydrodipicolinate | cytosol | 1.3.1.26 | dapB [Cgl1973] | -
diaminopimelate dehydrogenase | 2 H+ + NADPH + Ammonium + 2,3,4,5-Tetrahydrodipicolinate -> meso-2,6-Diaminoheptanedioate + NADP+ | cytosol | 1.4.1.16 | CGL_RS13060 [Cgl2617] | -
diaminopimelate decarboxylase | meso-2,6-Diaminoheptanedioate + H+ -> CO2 + L-Lysine | cytosol | 4.1.1.20 | lysA [Cgl1180] or Cgl2135 | -
diaminopimelate epimerase | LL-2,6-Diaminoheptanedioate <-> meso-2,6-Diaminoheptanedioate | cytosol | 5.1.1.7 | dapF [Cgl1943] | -
tetrahydrodipicolinate succinylase | H2O + Succinyl-CoA + 2,3,4,5-Tetrahydrodipicolinate -> CoA + N-Succinyl-2-L-amino-6-oxoheptanedioate | cytosol | 2.3.1.117 | dapD [Cgl1106] or CGL_RS05530 [Cgl1108] | -
succinyldiaminopimelate transaminase | 2-Oxoglutarate + N-Succinyl-LL-2,6-diaminoheptanedioate <-> L-Glutamate + N-Succinyl-2-L-amino-6-oxoheptanedioate | cytosol | 2.6.1.17 | Cgl0814 | -
homoserine kinase | ATP + L-Homoserine -> ADP + H+ + O-Phospho-L-homoserine | cytosol | 2.7.1.39 | CGL_RS05895 [Cgl1183] and thrB [Cgl1184] | -
threonine synthase | H2O + O-Phospho-L-homoserine -> Phosphate + L-Threonine | cytosol | 4.2.3.1 | thrC [Cgl2220] | -
succinyl-diaminopimelate desuccinylase | H2O + N-Succinyl-LL-2,6-diaminoheptanedioate -> LL-2,6-Diaminoheptanedioate + Succinate | cytosol | 3.5.1.18 | dapE [Cgl1109] | -

Genes: CGL_RS01335, CGL_RS01330, lysA, Cgl2135, CGL_RS13060, dapF, dapB, dapA, CGL_RS05895, thrB, dapE, Cgl0814, dapD, CGL_RS05530, thrC